# Homologous recombination - Haloferax volcanii DS2
KEGG pathway hvo03440
Organism: Haloferax volcanii DS2 (Prokaryotes > Archaea > Methanobacteriota > Haloferax)
Projected from a reference pathway through KEGG orthologs, so not all of it need apply to this organism.
Class: Genetic Information Processing > Replication and repair

Homologous recombination (HR) is essential for the accurate repair of DNA double-strand breaks (DSBs), potentially lethal lesions. HR takes place in the late S-G2 phase of the cell cycle and involves the generation of a single-stranded region of DNA, followed by strand invasion, formation of a Holliday junction, DNA synthesis using the intact strand as a template, branch migration and resolution. It is investigated that RecA/Rad51 family proteins play a central role. The breast cancer susceptibility protein Brca2 and the RecQ helicase BLM (Bloom syndrome mutated) are tumor suppressors that maintain genome integrity, at least in part, through HR.

[Genes]
  dnaG (HVO_2321): DNA primase [K02316; EC 2.7.7.101]
  rad50 (HVO_0854): DNA repair protein SbcC/Rad50 [K03546]
  mre11 (HVO_0853): DNA repair protein SbcD/Mre11 [K03547]
  uvrD (HVO_0415): ATP-dependent DNA helicase UvrD/PcrA/SRS2 [K03657; EC 5.6.2.4]
  recJ1 (HVO_0073): single-stranded-DNA-specific exonuclease [K07462; EC 3.1.-.-]
  rpa2 (HVO_0519): replication factor A1 [K07466]
  dna2 (HVO_2767): DNA replication ATP-dependent helicase/nuclease Dna2 [K10742; EC 5.6.2.3, 3.1.-.-]
  ligA (HVO_1565): DNA ligase 1 [K10747; EC 6.5.1.1, 6.5.1.6, 6.5.1.7]
  HVO_2827: ATP-dependent helicase/nuclease subunit A [K16898; EC 5.6.2.4, 3.1.-.-]
  HVO_2826: ATP-dependent helicase/nuclease subunit B [K16899; EC 5.6.2.4, 3.1.-.-]
